Terpenoid backbone biosynthesis in an organism or community that the file does not name
Subsystem of acIB2-FNE-F8 (celawson87/reverseEcology), a genome-scale metabolic model of an organism or community that the file does not name. It holds 11 reactions and 10 genes.
The model file names no subsystems; reactions are grouped by the subsystem or pathway that their identifiers have in BiGG, VMH, KEGG or MetaCyc, so a group may be only a fragment of its pathway.

1. ATP: 4-(Cytidine 5'-diphospho)-2-C-methyl-D-erythritol, EC 2.7.1.148
   ATP + 4--cytidine5-diphospho-2-C-methyl-D-erythritol ⇌ ADP + 2-phospho-4--cytidine5-diphospho-2-C-methyl-D-erythritol  (cytosol)
   Genes: acIB2-FNE-F8_CDS_2768

2. 2-Phospho-4-(cytidine 5'-diphospho)-2-C-methyl-D-erythritol, EC 4.6.1.12
   2-phospho-4--cytidine5-diphospho-2-C-methyl-D-erythritol ⇌ CMP + 2-C-methyl-D-erythritol2-4-cyclodiphosphate  (cytosol)
   Genes: acIB2-FNE-F8_CDS_2624

3. isopentenyl-diphosphate:NAD(P)+ oxidoreductase, EC 1.17.1.2
   NADPH + H+ + 1-Hydroxy-2-methyl-2-butenyl 4-diphosphate → H2O + NADP + Isopentenyldiphosphate  (cytosol)
   Genes: acIB2-FNE-F8_CDS_3246

4. trans,trans-Farnesyl-diphosphate:isopentenyl-diphosphate, EC 2.5.1.29
   Isopentenyldiphosphate + Farnesyldiphosphate → PPi + Geranylgeranyl diphosphate  (cytosol)
   Genes: (acIB2-FNE-F8_CDS_2060 or acIB2-FNE-F8_CDS_3416) or (acIB2-FNE-F8_CDS_2998 or acIB2-FNE-F8_CDS_2178 or acIB2-FNE-F8_CDS_3174)

5. di-trans,poly-cis-Decaprenyl-diphosphate:isopentenyl-diphosphate, EC 2.5.1.31
   7 Isopentenyldiphosphate + trans,trans,cis-Geranylgeranyl diphosphate → 7 PPi + Bactoprenyl diphosphate  (cytosol)
   Genes: acIB2-FNE-F8_CDS_2854

6. Geranyl-diphosphate:isopentenyl-diphosphate geranyltrans-transferase, EC 2.5.1.10
   Isopentenyldiphosphate + Geranyldiphosphate → PPi + Farnesyldiphosphate  (cytosol)
   Genes: (acIB2-FNE-F8_CDS_2060 or acIB2-FNE-F8_CDS_3416) or unknown genes and (acIB2-FNE-F8_CDS_2998 or acIB2-FNE-F8_CDS_2178 or acIB2-FNE-F8_CDS_3174) and unknown gene)

7. Dimethylallyl-diphosphate:isopentenyl-diphosphate, EC 2.5.1.1
   Isopentenyldiphosphate + DMAPP → PPi + Geranyldiphosphate  (cytosol)
   Genes: unknown genes and (acIB2-FNE-F8_CDS_2998 or acIB2-FNE-F8_CDS_2178 or acIB2-FNE-F8_CDS_3174) and unknown gene

8. dimethyallyl diphosphate:NADP+ oxidoreductase, EC 1.17.1.2
   NADPH + H+ + 1-Hydroxy-2-methyl-2-butenyl 4-diphosphate → H2O + NADP + DMAPP  (cytosol)
   Genes: acIB2-FNE-F8_CDS_3246

9. 1-Deoxy-D-xylulose-5-phosphate isomeroreductase, EC 1.1.1.267
   NADP + 2-C-methyl-D-erythritol4-phosphate ⇌ NADPH + H+ + 1-deoxy-D-xylulose5-phosphate  (cytosol)
   Genes: acIB2-FNE-F8_CDS_2420

10. 1-hydroxy-2-methyl-2-(E)-butenyl 4-diphosphate reductase (ipdp), EC 1.17.1.2
   NADH + H+ + 1-Hydroxy-2-methyl-2-butenyl 4-diphosphate → H2O + NAD + Isopentenyldiphosphate  (cytosol)
   Genes: acIB2-FNE-F8_CDS_3246

11. 1-hydroxy-2-methyl-2-(E)-butenyl 4-diphosphate reductase (dmpp), EC 1.17.1.2
   NADH + H+ + 1-Hydroxy-2-methyl-2-butenyl 4-diphosphate → H2O + NAD + DMAPP  (cytosol)
   Genes: acIB2-FNE-F8_CDS_3246